One subsystem of EMBL GEMs Bacillus pumilus SH B9, a genome-scale metabolic model of Bacillus pumilus SH B9: 3 reactions and 9 genes.
The model file names no subsystems; reactions are grouped by the subsystem or pathway that their identifiers have in BiGG, VMH, KEGG or MetaCyc, so a group may be only a fragment of its pathway.

1. Acyl-CoA dehydrogenase (butanoyl-CoA), EC 1.3.99.2
   Crotonoyl-CoA + H+ + Nicotinamide adenine dinucleotide - reduced -> Butanoyl-CoA + Nicotinamide adenine dinucleotide  (cytosol)
   Genes: WP_058015592.1 or WP_061408698.1 or WP_061409550.1 or WP_061409871.1 or WP_061409873.1

2. Acyl-CoA dehydrogenase (hexanoyl-CoA), EC 1.3.1.44
   H+ + Trans-Hex-2-enoyl-CoA + Nicotinamide adenine dinucleotide - reduced -> Hexanoyl-CoA (n-C6:0CoA) + Nicotinamide adenine dinucleotide  (cytosol)
   Genes: WP_061408698.1 or WP_061409871.1 or WP_061409873.1

3. Fatty acid  CoA ligase  tetradecanoate
   ATP + Coenzyme A + Tetradecanoate (n-C14:0) -> AMP + Diphosphate + Tetradecanoyl-CoA (n-C14:0CoA)  (cytosol)
   Genes: WP_061407267.1 or WP_061408098.1 or WP_061409016.1 or WP_081106459.1

Subsystem: Fatty Acid Degradation